Cardiolipin Biosynthesis CL(a-15:0/i-18:0/a-21:0/a-21:0) (PW479938)

Organism: Homo sapiens
Category: Metabolic

Reactions among these elements
1. Dihydroxyacetone phosphate + NADH => Glycerol 3-phosphate + NAD; catalysed by Glycerol-3-phosphate dehydrogenase [NAD(+)], cytoplasmic (GPD1)

Proteins
Glycerol-3-phosphate dehydrogenase [NAD(+)], cytoplasmic (GPD1, P21695); 1-Acyl-sn-glycerol-3-phosphate acyltransferase epsilon (AGPAT5, Q9NUQ2); Phosphatidate cytidylyltransferase 2 (CDS2, O95674); CDP-diacylglycerol--glycerol-3-phosphate 3-phosphatidyltransferase, mitochondrial (PGS1, Q32NB8); Phosphatidylglycerophosphatase and protein-tyrosine phosphatase 1 (PTPMT1, Q8WUK0); Cardiolipin synthase (CRLS1, Q9UJA2); Glycerol-3-phosphate acyltransferase

Genes in the diagram
GPAM

Metabolites
Anteisopentadecanoyl-CoA; CDP-DG(a-15:0/i-18:0); CDP-DG(a-21:0/a-21:0); Coenzyme A; Cytidine monophosphate; Cytidine triphosphate; Dihydroxyacetone phosphate; Glycerol 3-phosphate; Hydrogen Ion; Isooctadecanoyl-CoA; NAD; NADH; PG(16:0/16:0); Phosphate; Pyrophosphate; Water

Summary
Cardiolipin (CL) is an important component of the inner mitochondrial membrane where it constitutes about 20% of the total lipid composition. It is essential for the optimal function of numerous enzymes that are involved in mitochondrial energy metabolism (Wikipedia). Cardiolipin biosynthesis occurs mainly in the mitochondria, but there also exists an alternative synthesis route for CDP-diacylglycerol that takes place in the endoplasmic reticulum. This second route may supplement this pathway. All membrane-localized enzymes are coloured dark green in the image. First, dihydroxyacetone phosphate (or glycerone phosphate) from glycolysis is used by the cytosolic enzyme glycerol-3-phosphate dehydrogenase [NAD(+)] to synthesize sn-glycerol 3-phosphate. Second, the mitochondrial outer membrane enzyme glycerol-3-phosphate acyltransferase esterifies an acyl-group to the sn-1 position of sn-glycerol 3-phosphate to form 1-acyl-sn-glycerol 3-phosphate (lysophosphatidic acid or LPA). Third, the enzyme 1-acyl-sn-glycerol-3-phosphate acyltransferase converts LPA into phosphatidic acid (PA or 1,2-diacyl-sn-glycerol 3-phosphate) by esterifying an acyl-group to the sn-2 position of the glycerol backbone. PA is then transferred to the inner mitochondrial membrane to continue cardiolipin synthesis. Fourth, magnesium-dependent phosphatidate cytidylyltransferase catalyzes the conversion of PA into CDP-diacylglycerol. Fifth, CDP-diacylglycerol--glycerol-3-phosphate 3-phosphatidyltransferase synthesizes phosphatidylglycerophosphate (PGP). Sixth, phosphatidylglycerophosphatase and protein-tyrosine phosphatase dephosphorylates PGP to form phosphatidylglycerol (PG). Last, cardiolipin synthase catalyzes the synthesis of cardiolipin by transferring a phosphatidyl group from a second CDP-diacylglycerol to PG. It requires a divalent metal cation cofactor.

References
PMID 16678169, PMID 21173190, PMID 22409430, PMID 16460752